One subsystem of filtered-Reactions.tbl (DriesClose/Validation-PaRMMoSaHN), a genome-scale metabolic model of an organism or community that the file does not name: 3 reactions and 2 genes.

1. ATP:acetate phosphotransferase, EC 2.7.2.1
   ATP + Acetate <-> ADP + Acetylphosphate  (cytosol)
   Genes: BPNJPA_08635

2. 5,10-methylenetetrahydrofolate:NADP+ oxidoreductase, EC 1.5.1.5
   NADP + 5-10-Methylenetetrahydrofolate <-> NADPH + 5-10-Methenyltetrahydrofolate  (cytosol)
   Genes: BPNJPA_09025

3. 5,10-Methenyltetrahydrofolate 5-hydrolase(decyclizing), EC 3.5.4.9
   H2O + 5-10-Methenyltetrahydrofolate <-> H+ + 10-Formyltetrahydrofolate  (cytosol)
   Genes: BPNJPA_09025

Genes: BPNJPA_08635, BPNJPA_09025

Subsystem: reductive glycine pathway of autotrophic CO2 fixation